M_barkeri_model_iMG746 (PhysiCelldFBA/dfba_sbml_models): Glutamine Metabolism
Organism: an organism or community that the file does not name
7 reactions and 11 genes.

- ATP + Deamino-NAD + Ammonium -> AMP + H + Nicotinamide-adenine-dinucleotide + Diphosphate in the cytoplasm. NAD synthase nh3 (EC 6.3.1.5, 6.3.5.1), encoded by Mbar_A0269 or Mbar_A2320.
- ATP + L-Glutamate + Ammonium <-> ADP + L-Glutamine + H + Phosphate in the cytoplasm. glutamine synthetase (EC 6.3.1.2), encoded by Mbar_A0666 or Mbar_A2180.
- ATP + L-Glutamine + L-Glutamyl-tRNA-Gln + H2O -> ADP + L-Glutaminyl-tRNA-Gln + L-Glutamate + H + Phosphate in the cytoplasm. glutamyl tRNA Gln amidotransferase (EC 6.3.5.7), encoded by Mbar_A0882 and Mbar_A0883 and Mbar_A0884 and Mbar_A2389.
- ATP + L-Glutamate + tRNA-Glu -> AMP + L-Glutamyl-tRNA-Glu + Diphosphate in the cytoplasm. Glutamyl tRNA synthetase (EC 6.1.1, 6.1.1.17, 6.1.1.24), encoded by Mbar_A1470.
- ATP + L-Glutamate + tRNA-Gln -> AMP + L-Glutamyl-tRNA-Gln + Diphosphate in the cytoplasm. Glutamyl tRNA synthetase Gln, encoded by Mbar_A1470.
- ATP + L-Glutamine + H2O + Xanthosine-5-phosphate -> AMP + L-Glutamate + GMP + 2 H + Diphosphate in the cytoplasm. GMP synthase (EC 6.3.5.2), encoded by Mbar_A0919 and Mbar_A1178.
- ATP + Deamino-NAD + L-Glutamine + H2O -> AMP + L-Glutamate + H + Nicotinamide-adenine-dinucleotide + Diphosphate in the cytoplasm. NAD synthase glutamine hydrolysing (EC 6.3.5.1), encoded by Mbar_A0269 or Mbar_A2320.

Genes: Mbar_A0666, Mbar_A2180, Mbar_A0882, Mbar_A0883, Mbar_A0884, Mbar_A2389, Mbar_A1470, Mbar_A0919, Mbar_A1178, Mbar_A0269, Mbar_A2320